UMP synthesis in an organism or community that the file does not name
Subsystem of ArabidopsisCoreModel (antoniofranky/COCOA.jl), a genome-scale metabolic model of an organism or community that the file does not name. It holds 5 reactions and 4 genes.

- Carbamoyl phosphate + L-Aspartate → Orthophosphate + N-Carbamoyl-L-aspartate in the chloroplast. Asp carbamoyltransferase (EC 2.1.3.2), encoded by PYRB.
- N-Carbamoyl-L-aspartate → H2O + Dihydroorotate in the chloroplast. DHOase_h (EC 3.5.2.3), encoded by PYR4.
- H+ + Ubiquinone + Dihydroorotate → Ubiquinol + Orotate in the mitochondrion. DHO dehydrogenase (EC 1.3.5.2), encoded by PYRD.
- 5-Phosphoribosyl 1-pyrophosphate + Orotate → H+ + Diphosphate + Orotidine 5-phosphate in the cytosol. ORO PR-transferase (EC 2.4.2.10), encoded by PYRE-F.
- H+ + Orotidine 5-phosphate → CO2 + Uridine 5-phosphate in the cytosol. OMP decarboxylase (EC 4.1.1.23), encoded by PYRE-F.

Genes: PYRB, PYR4, PYRD, PYRE-F